One subsystem of Path2Models BMID000000141925, a genome-scale metabolic model of Caulobacter segnis (strain ATCC 21756 / DSM 7131 / JCM 7823 / NBRC 15250 / LMG 17158 / TK0059): 30 reactions and 63 genes.
The model assigns no subsystems; reactions are grouped by the KEGG pathway of their KEGG reaction, so a group may be only a fragment of its pathway. Arrows are two-way because the pipeline did not curate directions.

- H2O + crotonoyl-CoA(4-) ⇌ (S)-3-hydroxybutanoyl-CoA(4-) in the intracellular. (S)-3-Hydroxybutanoyl-CoA hydro-lyase (EC 4.2.1.-, 4.2.1.116, 4.2.1.17, 4.2.1.55), encoded by Cseg_1652 or Cseg_1964 or Cseg_3787 or Cseg_4266 or MetaCyc_GHVG_382_MONOMER or MetaCyc_GHVG_1137_MONOMER or MetaCyc_GHVG_1677_MONOMER or MetaCyc_GHVG_1994_MONOMER or MetaCyc_GHVG_2173_MONOMER or MetaCyc_GHVG_2381_MONOMER or MetaCyc_GHVG_2858_MONOMER or MetaCyc_GHVG_3117_MONOMER or MetaCyc_GHVG_3399_MONOMER or MetaCyc_GHVG_3699_MONOMER or MetaCyc_GHVG_3841_MONOMER or MetaCyc_GHVG_4325_MONOMER. KEGG R03026.
- H(+) + NADH(2-) + acetoacetyl-CoA(4-) ⇌ (S)-3-hydroxybutanoyl-CoA(4-) + NAD(+) in the intracellular. (S)-3-Hydroxybutanoyl-CoA:NAD+ oxidoreductase (EC 1.1.1.157, 1.1.1.211, 1.1.1.35), encoded by Cseg_0771 or Cseg_3668. KEGG R01975.
- H(+) + acetoacetyl-CoA(4-) + NADPH ⇌ (S)-3-hydroxybutanoyl-CoA(4-) + NADP(+) in the intracellular. (S)-3-Hydroxybutanoyl-CoA:NADP+ oxidoreductase (EC 1.1.1.157, 1.1.1.35), encoded by Cseg_3668 or Cseg_0771. KEGG R01976.
- 2 H(+) + succinate(2-) + NADPH ⇌ 4-oxobutanoate + H2O + NADP(+) in the intracellular. Succinate-semialdehyde:NADP+ oxidoreductase (EC 1.2.1.16, 1.2.1.79), encoded by Cseg_0814 or MetaCyc_GHVG_827_MONOMER. KEGG R00714.
- H(+) + acetoacetyl-CoA(4-) + NADPH ⇌ (R)-3-hydroxybutanoyl-CoA(4-) + NADP(+) in the intracellular. (R)-3-Hydroxybutanoyl-CoA:NADP+ oxidoreductase (EC 1.1.1.36), encoded by Cseg_0393. KEGG R01977.
- CoA + poly(3-hydroxybutyrate) ⇌ (R)-3-hydroxybutanoyl-CoA(4-) in the intracellular. R04254 (EC 2.3.1.-), encoded by Cseg_1680. KEGG R04254.
- H2O + crotonoyl-CoA(4-) ⇌ (R)-3-hydroxybutanoyl-CoA(4-) in the intracellular. (3R)-3-Hydroxybutanoyl-CoA hydro-lyase (EC 1.1.1.36, 4.2.1.55), no gene assigned. KEGG R03027.
- H(+) + butanal + NADPH ⇌ butan-1-ol + NADP(+) in the intracellular. R03545 (EC 1.1.1.-), no gene assigned. KEGG R03545.
- H(+) + NADH(2-) + butanal ⇌ butan-1-ol + NAD(+) in the intracellular. R03544 (EC 1.1.1.-), no gene assigned. KEGG R03544.
- (R)-3-hydroxybutanoate + NAD(+) ⇌ H(+) + NADH(2-) + acetoacetate in the intracellular. (R)-3-Hydroxybutanoate:NAD+ oxidoreductase (EC 1.1.1.30), encoded by Cseg_0309 or MetaCyc_GHVG_316_MONOMER. KEGG R01361.
- acetoacetate + acetyl-CoA(4-) ⇌ (3S)-3-hydroxy-3-methylglutaryl-CoA(5-) in the intracellular. (S)-3-hydroxy-3-methylglutaryl-CoA acetoacetate-lyase (acetyl-CoA-forming) (EC 4.1.3.4), encoded by Cseg_0532 or MetaCyc_GHVG_543_MONOMER. KEGG R01360.
- acetoacetate + succinyl-CoA(5-) ⇌ acetoacetyl-CoA(4-) + succinate(2-) in the intracellular. succinyl-CoA:acetoacetate CoA-transferase (EC 2.8.3.5), encoded by Cseg_2349 or Cseg_2350 or Cseg_3945 or Cseg_3946. KEGG R00410.
- CoA + acetoacetyl-CoA(4-) ⇌ 2 acetyl-CoA(4-) in the intracellular. Acetyl-CoA:acetyl-CoA C-acetyltransferase (EC 2.3.1.16, 2.3.1.9), encoded by Cseg_0072 or Cseg_0226 or Cseg_0389 or Cseg_0392 or Cseg_0849 or Cseg_1914 or Cseg_2255 or Cseg_2529 or Cseg_3393 or Cseg_3584. KEGG R00238.
- CoA + pyruvate ⇌ acetyl-CoA(4-) + formate in the intracellular. Acetyl-CoA:formate C-acetyltransferase (EC 1.97.1.4, 2.3.1.54), encoded by Cseg_1967 or Cseg_1968 or Cseg_1969 or Cseg_1971 or Cseg_3801. KEGG R00212.
- H(+) + CO(2) + reduced ferredoxin + acetyl-CoA(4-) ⇌ CoA + oxidized ferredoxin + pyruvate in the intracellular. pyruvate:ferredoxin 2-oxidoreductase (CoA-acetylating) (EC 1.2.7.-, 1.2.7.1), encoded by Cseg_1967 or Cseg_1968 or Cseg_1969 or Cseg_1971 or Cseg_3801 or MetaCyc_GHVG_795_MONOMER. KEGG R01196.
- H(+) + 2 pyruvate ⇌ CO(2) + 2-acetyllactate in the intracellular. pyruvate:pyruvate acetaldehydetransferase (decarboxylating) (EC 2.2.1.6, 4.1.3.18), encoded by Cseg_0371 or Cseg_1321 or Cseg_1322 or MetaCyc_GHVG_1343_MONOMER or MetaCyc_GHVG_1344_MONOMER. KEGG R00006, R00226.
- (R)-malate(2-) + NAD(+) ⇌ NADH(2-) + CO(2) + pyruvate in the intracellular. (R)-Malate:NAD+ oxidoreductase (decarboxylating) (EC 1.1.1.83), encoded by Cseg_2987. KEGG R00215.
- 2 H(+) + NADH(2-) + succinate(2-) ⇌ 4-oxobutanoate + H2O + NAD(+) in the intracellular. Succinate-semialdehyde:NAD+ oxidoreductase (EC 1.2.1.16, 1.2.1.24), encoded by Cseg_0814. KEGG R00713.
- H(+) + NADH(2-) + crotonoyl-CoA(4-) ⇌ butanoyl-CoA + NAD(+) in the intracellular. Butanoyl-CoA:(acceptor) 2,3-oxidoreductase (EC 1.3.1.44, 1.3.8.1, 1.3.99.2), encoded by Cseg_0074 or Cseg_3107 or MetaCyc_GHVG_3700_MONOMER. KEGG R01171.
- H(+) + crotonoyl-CoA(4-) + FADH2 ⇌ H(+) + butanoyl-CoA + FAD in the intracellular. Butanoyl-CoA:oxygen 2-oxidoreductase (EC 1.3.3.6, 1.3.8.1, 1.3.8.7, 1.3.99.-, 1.3.99.2, 1.3.99.3), encoded by Cseg_0074 or Cseg_3107. KEGG R01175.
- CoA + butanoyl phosphate(2-) ⇌ butanoyl-CoA + phosphate in the intracellular. butanoyl-CoA:phosphate butanoyltransferase (EC 2.3.1.19), no gene assigned. KEGG R01174.
- H(+) + butanoyl-CoA + NADPH ⇌ butanal + CoA + NADP(+) in the intracellular. butanal:NADP+ oxidoreductase (CoA-acylating) (EC 1.2.1.10, 1.2.1.57), no gene assigned. KEGG R01173.
- H(+) + crotonoyl-CoA(4-) + NADPH ⇌ butanoyl-CoA + NADP(+) in the intracellular. butanoyl-CoA:NADP+ 2,3-oxidoreductase (EC 1.3.1.86), no gene assigned. KEGG R09738.
- acetyl-CoA(4-) + butyrate ⇌ butanoyl-CoA + acetate in the intracellular. Butanoyl-CoA:acetate CoA-transferase (EC 2.8.3.8), encoded by MetaCyc_GHVG_2386_MONOMER. KEGG R01179.
- 4-oxobutanoate + L-glutamate ⇌ 4-aminobutanoate + 2-oxoglutarate in the intracellular. 4-aminobutanoate:2-oxoglutarate aminotransferase (EC 2.6.1.19), encoded by MetaCyc_GHVG_835_MONOMER. KEGG R01648.
- succinate(2-) + Ubiquinone ⇌ Ubiquinol + fumarate(2-) in the intracellular. Succinate:ubiquinone oxidoreductase (EC 1.3.5.1), encoded by Cseg_0155 or Cseg_0156 or Cseg_0157 or Cseg_0158. KEGG R02164.
- fumarate(2-) ⇌ maleate(2-) in the intracellular. Maleate cis-trans-isomerase (EC 5.2.1.1), no gene assigned. KEGG R01087.
- (R)-3-[(R)-3-hydroxybutanoyloxy]butanoate + Poly[(R)-3-hydroxybutanoate]x ⇌ H2O + poly(3-hydroxybutyrate) in the intracellular. R05118 (EC 3.1.1.75), encoded by Cseg_0197. KEGG R05118.
- ATP + butyrate ⇌ butanoyl phosphate(2-) + ADP in the intracellular. ATP:butanoate 1-phosphotransferase (EC 2.7.2.7), no gene assigned. KEGG R01688.
- 4 H(+) + H2O + trans-glutaconyl-CoA ⇌ 3 H(+) + 2-Hydroxyglutaryl-CoA in the intracellular. R03937 (EC 4.2.1.-), encoded by MetaCyc_GHVG_2393_MONOMER. KEGG R03937.

Subsystem: Butanoate metabolism